bsubtilis (hollowjellyfish0405/GEM-Analysis-gapseq-AlphaGEM-Zebrafish): pyruvate fermentation to ethanol II
Organism: an organism or community that the file does not name
18 reactions and 12 genes.

1. pyruvate:thiamin diphosphate acetaldehydetransferase (decarboxylating), EC 1.2.4.1
   H+ + Pyruvate + TPP → CO2 + 2-Hydroxyethyl-ThPP  (cytosol)
   Genes: (sp_O31404_O31404 or sp_P37251_P37251 or sp_P96591_P96591 or sp_Q04789_Q04789) and (sp_O34591_O34591 or sp_P21882_P21882 or sp_P37252_P37252 or sp_P37941_P37941)

2. Ethanol:NAD+ oxidoreductase, EC 1.1.1.1
   NAD + Ethanol ⇌ H+ + NADH + Acetaldehyde  (cytosol)
   Genes: sp_C0SPA5_C0SPA5 or sp_P71017_P71017

3. Glycerol:NAD+ oxidoreductase, EC 1.1.1.21, 1.1.1.139
   NAD + Glycerol ⇌ H+ + NADH + D-Glyceraldehyde  (cytosol)
   Genes: sp_C0SPA5_C0SPA5 or sp_O32210_O32210 or sp_O34678_O34678 or sp_P71017_P71017

4. Retinol:NAD+ oxidoreductase, EC 1.1.1.1
   NAD + Retinol ⇌ H+ + NADH + Retinal  (cytosol)
   Genes: sp_C0SPA5_C0SPA5 or sp_P71017_P71017

5. Propane-1,3-diol:NAD+ 1-oxidoreductase, EC 1.1.1.202
   H+ + NADH + Propanal ⇌ NAD + Optal  (cytosol)
   Genes: sp_C0SPA5_C0SPA5 or sp_P71017_P71017

6. Phenylethylalcohol:NAD+ oxidoreductase, EC 1.1.1.1
   NAD + 2-phenylethanol ⇌ H+ + NADH + alpha-Tolualdehyde  (cytosol)
   Genes: sp_C0SPA5_C0SPA5 or sp_P71017_P71017

7. 4-Hydroxyphenylethanol:NAD+ oxidoreductase, EC 1.1.1.1
   NAD + Tyrosol ⇌ H+ + NADH + 4-Hydroxyphenylacetaldehyde  (cytosol)
   Genes: sp_C0SPA5_C0SPA5 or sp_P71017_P71017

8. rxn03282, EC 1.1.1.1
   NAD + 5beta-Cholestane-3alpha,7alpha,26-triol ⇌ H+ + NADH + 3alpha,7alpha-Dihydroxy-5beta-cholestan-26-al  (cytosol)
   Genes: sp_C0SPA5_C0SPA5 or sp_P71017_P71017

9. 3,4-Dihydroxyphenylethyleneglycol:NAD+ oxidoreductase, EC 1.1.1.1
   NAD + 3,4-Dihydroxyphenylethyleneglycol ⇌ H+ + NADH + 3,4-Dihydroxymandelaldehyde  (cytosol)
   Genes: sp_C0SPA5_C0SPA5 or sp_P71017_P71017

10. 3-Methylbutanol:NAD(P) oxidoreductase, EC 1.1.1.1
   NAD + Isoamyl alcohol ⇌ H+ + NADH + 3-Methylbutanal  (cytosol)
   Genes: sp_C0SPA5_C0SPA5 or sp_P71017_P71017

11. 1-hydroxymethylnaphthalene:NAD+ oxidoreductase, EC 1.1.1.1
   NAD + 1-Naphthalenemethanol ⇌ H+ + NADH + 1-Naphthaldehyde  (cytosol)
   Genes: sp_C0SPA5_C0SPA5 or sp_P71017_P71017

12. (2-naphthyl)methanol:NAD+ oxidoreductase, EC 1.1.1.1
   NAD + (2-Naphthyl)methanol ⇌ H+ + NADH + 2-Naphthaldehyde  (cytosol)
   Genes: sp_C0SPA5_C0SPA5 or sp_P71017_P71017

13. Trichloroethanol:NAD+ oxidoreductase, EC 1.1.1.1
   H+ + NADH + Chloral hydrate → H2O + NAD + Trichloroethanol  (cytosol)
   Genes: sp_C0SPA5_C0SPA5 or sp_P71017_P71017

14. alcophosphamide:NAD+ oxidoreductase, EC 1.1.1.1
   H+ + NADH + Aldophosphamide ⇌ NAD + Alcophosphamide  (cytosol)
   Genes: sp_C0SPA5_C0SPA5 or sp_P71017_P71017

15. 2-phenyl-1,3-propanediol monocarbamate:NAD+ oxidoreductase, EC 1.1.1.1
   NAD + 2-Phenyl-1,3-propanediol monocarbamate ⇌ H+ + NADH + 3-Carbamoyl-2-phenylpropionaldehyde  (cytosol)
   Genes: sp_C0SPA5_C0SPA5 or sp_P71017_P71017

16. 4-hydroxy-5-phenyltetrahydro-1,3-oxazin-2-one:NAD+ oxidoreductase, EC 1.1.1.1
   NAD + 4-Hydroxy-5-phenyltetrahydro-1,3-oxazin-2-one ⇌ H+ + NADH + 5-Phenyl-1,3-oxazinane-2,4-dione  (cytosol)
   Genes: sp_C0SPA5_C0SPA5 or sp_P71017_P71017

17. trans-3-Chloro-2-propene-1-ol:NAD+ oxidoreductase, EC 1.1.1.1
   NAD + trans-3-Chloro-2-propene-1-ol ⇌ H+ + NADH + 3-Chloroallyl aldehyde  (cytosol)
   Genes: sp_C0SPA5_C0SPA5 or sp_P71017_P71017

18. cis-3-Chloro-2-propene-1-ol:NAD+ oxidoreductase, EC 1.1.1.1
   NAD + cis-3-Chloro-2-propene-1-ol ⇌ H+ + NADH + cis-3-Chloroallyl aldehyde  (cytosol)
   Genes: sp_C0SPA5_C0SPA5 or sp_P71017_P71017